Reactions with no subsystem in Lactiplantibacillus plantarum WCFS1
Subsystem of LPL_AU1 (Devlin-Moyer/macaw), a genome-scale metabolic model of Lactiplantibacillus plantarum WCFS1. It holds 161 reactions and 212 genes.

reaction | equation | compartment | EC | gene rule | PMID
2HXICDH: L 2 hydroxyisocaproate dehydrogenase | H+ + NADH + 4-Methyl-2-oxopentanoate <-> L 2 hydroxyisocaproate + NAD+ | cytosol | - | (lp_2532) or (lp_2788) | -
CHLabc: Choline transport via ABC system | ATP C10H12N5O13P3 [cytosol] + H2O [cytosol] + Choline C5H14NO [extracellular] -> ADP C10H12N5O10P2 [cytosol] + Choline C5H14NO [cytosol] + H+ [cytosol] + Phosphate [cytosol] | several | - | lp_0368 and lp_0367 | -
CYSTGL: Cystathionine g lyase | H2O + L-Cystathionine -> 2-Oxobutanoate + L-Cysteine + Ammonium | cytosol | 4.4.1.1 | lp_0255 | -
CYSTRS_1: Cysteinyl tRNA synthetase | L-Cysteine + TRNA(Cys) + ATP C10H12N5O13P3 -> L-Cysteinyl-tRNA(Cys) + H+ + Diphosphate + AMP C10H12N5O7P | cytosol | - | lp_0610 | -
ASPTA4: Aspartate transaminase | 2-Oxoglutarate + L-Cysteine + H+ <-> L-Glutamate + Mercaptopyruvate | cytosol | - | lp_1739 | -
HSTPTr: Histidinol phosphate transaminase | L-Glutamate + 3-(Imidazol-4-yl)-2-oxopropyl phosphate <-> 2-Oxoglutarate + H+ + L-Histidinol phosphate | cytosol | 2.6.1.9 | lp_2551 | -
TYRTA: Tyrosine transaminase | L-Tyrosine + 2-Oxoglutarate <-> 3-(4-Hydroxyphenyl)pyruvate + L-Glutamate | cytosol | 2.6.1.1, 2.6.1.5, 2.6.1.57 | (lp_1280) or (lp_1739) | -
aratyr3: Aromatic amino acid aminotransferase tyrosine | Phenylpyruvate + L-Tyrosine <-> 3-(4-Hydroxyphenyl)pyruvate + L-Phenylalanine | cytosol | - | lp_1280 | -
aratyr4: Aromatic amino acid aminotransferase tyrosine | L-Tyrosine + Indolepyruvate C11H8NO3 <-> 3-(4-Hydroxyphenyl)pyruvate + L-Tryptophan | cytosol | - | lp_1280 | -
aratyr1: Aromatic amino acid aminotransferase tyrosine | 4-Methyl-2-oxopentanoate + L-Tyrosine <-> 3-(4-Hydroxyphenyl)pyruvate + L-Leucine | cytosol | - | lp_1280 | -
aratyr2: Aromatic amino acid aminotransferase tyrosine | (S)-3-Methyl-2-oxopentanoate + L-Tyrosine <-> 3-(4-Hydroxyphenyl)pyruvate + L-Isoleucine | cytosol | - | lp_1280 | -
ILETRS_1: Isoleucyl tRNA synthetase | ATP C10H12N5O13P3 + L-Isoleucine + TRNA(Ile) -> H+ + L-Isoleucyl-tRNA(Ile) + Diphosphate + AMP C10H12N5O7P | cytosol | - | lp_2187 | -
araphe2: Aromatic amino acid aminotransferase phenylalanine | L-Phenylalanine + (S)-3-Methyl-2-oxopentanoate <-> L-Isoleucine + Phenylpyruvate | cytosol | - | lp_1280 | -
aratry2: Aromatic amino acid aminotransferase tryptophan | L-Tryptophan + (S)-3-Methyl-2-oxopentanoate <-> Indolepyruvate C11H8NO3 + L-Isoleucine | cytosol | - | lp_1280 | -
ILEt2r: L isoleucine reversible transport via proton symport | H+ [extracellular] + L-Isoleucine [extracellular] <-> L-Isoleucine [cytosol] + H+ [cytosol] | several | - | lp_2213 | -
araphe3: Aromatic amino acid aminotransferase phenylalanine | L-Phenylalanine + Indolepyruvate C11H8NO3 <-> Phenylpyruvate + L-Tryptophan | cytosol | - | lp_1280 | -
araphe1: Aromatic amino acid aminotransferase phenylalanine | 4-Methyl-2-oxopentanoate + L-Phenylalanine <-> Phenylpyruvate + L-Leucine | cytosol | - | lp_1280 | -
aratry1: Aromatic amino acid aminotransferase tryptophan | 4-Methyl-2-oxopentanoate + L-Tryptophan <-> Indolepyruvate C11H8NO3 + L-Leucine | cytosol | - | lp_1280 | -
LEUt2r: L leucine reversible transport via proton symport | H+ [extracellular] + L-Leucine [extracellular] <-> H+ [cytosol] + L-Leucine [cytosol] | several | - | lp_2213 | -
LEUTRS_1: Leucyl tRNA synthetase | L-Leucine + ATP C10H12N5O13P3 + TRNA(Leu) -> H+ + AMP C10H12N5O7P + L-Leucyl-tRNA(Leu) + Diphosphate | cytosol | - | lp_1316 | -
TRPTRS_1: Tryptophanyl tRNA synthetase | ATP C10H12N5O13P3 + TRNA(Trp) + L-Tryptophan -> L-Tryptophanyl-tRNA(Trp) + H+ + AMP C10H12N5O7P + Diphosphate | cytosol | - | lp_0434 | -
PHETRS_1: Phenylalanyl tRNA synthetase | L-Phenylalanine + ATP C10H12N5O13P3 + TRNA(Phe) -> AMP C10H12N5O7P + H+ + L-Phenylalanyl-tRNA(Phe) + Diphosphate | cytosol | - | lp_1559 and lp_1558 | -
ORNTAC_1: Ornithine transacetylase | N2-Acetyl-L-ornithine + L-Glutamate <-> L Ornithine C5H13N2O2 + N-Acetyl-L-glutamate | cytosol | 2.3.1.35 | lp_0529 | -
OCBT_1: Ornithine carbamoyltransferase | Carbamoyl phosphate + L Ornithine C5H13N2O2 <-> L-Citrulline + H+ + Phosphate | cytosol | 2.1.3.3 | lp_0532 | -
GLUTRS_2: Glutamyl tRNA synthetase | ATP C10H12N5O13P3 + TRNA (Glu) + L-Glutamate -> L-Glutamyl-tRNA(Glu) + AMP C10H12N5O7P + H+ + Diphosphate | cytosol | - | lp_0609 | -
ASPTA2: Aspartate transaminase | 2-Oxoglutarate + 4-Hydroxy-L-glutamate <-> L-Glutamate + D 4 Hydroxy 2 oxoglutarate | cytosol | - | lp_1739 | -
GLUTRS2: Glutamyl tRNAgln synthetase | ATP C10H12N5O13P3 + L-Glutamate + TRNA(Gln) -> AMP C10H12N5O7P + Diphosphate + H+ + Glutamine tRNA charged with glutamate | cytosol | - | lp_0609 | -
GLNTRS2: Glutaminyl tRNA synthetase | Ammonium + ATP C10H12N5O13P3 + Glutamine tRNA charged with glutamate -> Diphosphate + AMP C10H12N5O7P + L-Glutaminyl-tRNA(Gln) + H+ | cytosol | - | lp_1148 and lp_1147 and lp_1149 | -
NMNP: NMN permease | NMN C11H14N2O8P [extracellular] -> NMN C11H14N2O8P [cytosol] | several | - | lp_0559 | -
XANt2: Xanthine transport in via proton symport | Xanthine [extracellular] + H+ [extracellular] -> H+ [cytosol] + Xanthine [cytosol] | several | - | lp_2710 | -
GLCNt2r: D-gluconate transport via proton symport, reversible | D-Gluconate [extracellular] + H+ [extracellular] <-> D-Gluconate [cytosol] + H+ [cytosol] | several | - | lp_1249 | -
DHAPT: Dihydroxyacetone phosphotransferase | Dihydroxyacetone + Phosphoenolpyruvate -> Dihydroxyacetone phosphate + Pyruvate | cytosol | 2.7.1.121 | lp_1273 and lp_0170 and lp_1274 and lp_0169 and lp_0166 | -
PYROX_1: Pyruvate oxidase | H+ + O2 + Phosphate + Pyruvate -> Hydrogen peroxide + CO2 + Acetyl phosphate | cytosol | - | lp_0849 | -
DHDPS: Dihydrodipicolinate synthase | L-Aspartate 4-semialdehyde + Pyruvate -> 2,3-Dihydrodipicolinate + H+ + 2 H2O | cytosol | - | (lp_2123) or (lp_2685) | -
DHDPRy: Dihydrodipicolinate reductase (NADPH) | 2,3-Dihydrodipicolinate + H+ + NADPH -> 2,3,4,5-Tetrahydrodipicolinate + NADP+ | cytosol | 1.3.1.26 | lp_1874 | -
APATi: Tetrahydrodipicolinate acetyltransferase | 2,3,4,5-Tetrahydrodipicolinate + H2O + Acetyl-CoA <-> N Acetyl L 2 amino 6 oxopimelate C9H11NO6 + CoA | cytosol | 2.3.1.-, 2.3.1.89 | lp_2264 | -
ACGApts: N-Acetyl-D-glucosamine transport via PEP:Pyr PTS | N-Acetyl-D-glucosamine [extracellular] + Phosphoenolpyruvate [cytosol] -> N-Acetyl-D-glucosamine 6-phosphate [cytosol] + Pyruvate [cytosol] | several | - | lp_1274 and lp_1273 | -
UDCPDPS: Undecaprenyl diphosphate synthase | Farnesyl diphosphate + 8 Isopentenyl diphosphate -> 8 Diphosphate + Undecaprenyl diphosphate | cytosol | 2.5.1, 2.5.1.31, 2.5.1. | lp_1066 and lp_2051 | -
3HAD40: 3-hydroxyacyl-[acyl-carrier-protein] dehydratase (n-C4:0) | (3R)-3-Hydroxyacyl-[acyl-carrier protein] -> H2O + But-2-enoyl-[acyl-carrier protein] | cytosol | 4.2.1.58 | lp_1670 | -
CYSTL: Cystathionine b-lyase | L-Cystathionine + H2O -> Ammonium + Pyruvate + L-Homocysteine | cytosol | 4.4.1.8 | lp_0255 | -
TYRTRS_1: Tyrosyl tRNA synthetase | TRNA(Tyr) + L-Tyrosine + ATP C10H12N5O13P3 -> AMP C10H12N5O7P + L-Tyrosyl-tRNA(Tyr) + H+ + Diphosphate | cytosol | - | lp_2807 | -
GUAt2r: Guanine reversible transport via proton symport | H+ [extracellular] + Guanine [extracellular] <-> Guanine [cytosol] + H+ [cytosol] | several | - | (lp_0848) or (lp_2712) | -
FE2abc: Iron (II) transport via ABC system | ATP C10H12N5O13P3 [cytosol] + H2O [cytosol] + Fe2+ [extracellular] -> ADP C10H12N5O10P2 [cytosol] + H+ [cytosol] + Phosphate [cytosol] + Fe2+ [cytosol] | several | - | lp_1466 | -
GLNabc: L-glutamine transport via ABC system | L-Glutamine [extracellular] + ATP C10H12N5O13P3 [cytosol] + H2O [cytosol] -> ADP C10H12N5O10P2 [cytosol] + L-Glutamine [cytosol] + H+ [cytosol] + Phosphate [cytosol] | several | 3.6.3.21 | lp_0802 and lp_0803 | -
PRFGS_1: Phosphoribosylformylglycinamidine synthase | ATP C10H12N5O13P3 + L-Glutamine + N2-Formyl-N1-(5-phospho-D-ribosyl)glycinamide + H2O -> 2 H+ + ADP C10H12N5O10P2 + L-Glutamate + 2-(Formamido)-N1-(5-phospho-D-ribosyl)acetamidine + Phosphate | cytosol | 6.3.5.3 | lp_2724 and lp_2726 and lp_2725 | -
PRAIS_1: Phosphoribosylaminoimidazole synthetase | ATP C10H12N5O13P3 + 2-(Formamido)-N1-(5-phospho-D-ribosyl)acetamidine -> ADP C10H12N5O10P2 + H+ + Phosphate + 5-amino-1-(5-phospho-D-ribosyl)imidazole | cytosol | 6.3.3.1 | lp_2722 | -
AHMMPS_1: 4 amino 5 hydroxymethyl 2 methylpyrimidine synthetase | 5-amino-1-(5-phospho-D-ribosyl)imidazole + H2O -> 4-Amino-5-hydroxymethyl-2-methylpyrimidine + Glycolaldehyde + 0.5 O2 + Phosphate | cytosol | - | (lp_1072) or (lp_2936) | -
IG3PS_1: Imidazole glycerol 3 phosphate synthase | 5-[(5-phospho-1-deoxyribulos-1-ylamino)methylideneamino]-1-(5-phosphoribosyl)imidazole-4-carboxamide + L-Glutamine -> D-erythro-1-(Imidazol-4-yl)glycerol 3-phosphate + 5-Amino-1-(5-Phospho-D-ribosyl)imidazole-4-carboxamide + L-Glutamate + 2 H+ | cytosol | 2.4.2.-, 4.1.3.-, 4.3.2. | lp_2557 and lp_2554 | -
IGPDH_1: Imidazoleglycerol phosphate dehydratase | D-erythro-1-(Imidazol-4-yl)glycerol 3-phosphate + H+ -> H2O + 3-(Imidazol-4-yl)-2-oxopropyl phosphate | cytosol | 4.2.1.19 | lp_2558 | -
MNabc: Manganese transport via ABC system | ATP C10H12N5O13P3 [cytosol] + Manganese [extracellular] + H2O [cytosol] -> ADP C10H12N5O10P2 [cytosol] + Manganese [cytosol] + Phosphate [cytosol] + H+ [cytosol] | several | 3.6.3.35 | lp_1097 and lp_1096 and lp_1095 | -
GALTpts: Galactitol transport via PEP:Pyr PTS | Phosphoenolpyruvate [cytosol] + Galactitol [extracellular] -> Pyruvate [cytosol] + Galactitol 1-phosphate [cytosol] | several | - | lp_1274 and lp_1273 | -
FRDx: Fumarate reductase NADH | NADH + Fumarate + H+ <-> NAD+ + Succinate | cytosol | - | lp_1113 | -
FE3abc: Iron (III) transport via ABC system | H2O [cytosol] + ATP C10H12N5O13P3 [cytosol] + Fe3+ [extracellular] -> ADP C10H12N5O10P2 [cytosol] + Fe3+ [cytosol] + H+ [cytosol] + Phosphate [cytosol] | several | 3.6.3.30 | (lp_3103 and lp_3106 and lp_1476 and lp_3104) or (lp_3103 and lp_3106 and lp_3105 and lp_3104) | -
ACODA_1: Acetylornithine deacetylase | N2-Acetyl-L-ornithine + H2O -> L Ornithine C5H13N2O2 + Acetate | cytosol | 3.5.1.14, 3.5.1.16 | (lp_2855) or (lp_1923) | -
HISTRS_1: Histidyl tRNA synthetase | TRNA(His) + ATP C10H12N5O13P3 + L-Histidine -> H+ + L-Histidyl-tRNA(His) + AMP C10H12N5O7P + Diphosphate | cytosol | - | (lp_1981) or (lp_2561) | -
ACPSc: Acyl carrier protein phosphodiesterase | Acyl carrier protein + H2O -> H+ + Pantetheine 4'-phosphate + Apoprotein | cytosol | - | lp_0955 | -
PRAMPC_1: Phosphoribosyl AMP cyclohydrolase | H+ + H2O + 1-(5-Phosphoribosyl)-AMP -> 1-(5-Phosphoribosyl)-5-[(5-phosphoribosylamino)methylideneamino]imidazole-4-carboxamide | cytosol | 3.5.4.19 | lp_2553 | -
TREpts: Trehalose transport via PEP:Pyr PTS | Trehalose [extracellular] + Phosphoenolpyruvate [cytosol] -> Pyruvate [cytosol] + Alpha,alpha'-Trehalose 6-phosphate [cytosol] | several | 2.7.1.69 | (lp_1274 and lp_0264 and lp_1273) or (lp_1274 and lp_0265 and lp_1273) or (lp_1274 and lp_3240 and lp_1273) | -
THRTRS_1: Threonyl tRNA synthetase | L-Threonine + TRNA(Thr) + ATP C10H12N5O13P3 -> AMP C10H12N5O7P + H+ + Diphosphate + L-Threonyl-tRNA(Thr) | cytosol | - | lp_1514 | -
GLUabc: L-glutamate transport via ABC system | ATP C10H12N5O13P3 [cytosol] + H2O [cytosol] + L-Glutamate [extracellular] -> ADP C10H12N5O10P2 [cytosol] + H+ [cytosol] + Phosphate [cytosol] + L-Glutamate [cytosol] | several | 3.6.3.21 | lp_3210 and lp_2110 | -
ADADir: Deoxycytidine kinase | ATP C10H12N5O13P3 + Deoxycytidine <-> ADP C10H12N5O10P2 + DCMP C9H12N3O7P + H+ | cytosol | 2.7.1.145, 2.7.1.213, 2.7.1.74 | lp_1562 | -
DCMPDA_1: DCMP deaminase | DCMP C9H12N3O7P + H2O -> DUMP C9H11N2O8P + Ammonia | cytosol | - | lp_2130 | -
DAGK_LLA: Diacylglycerol kinase Lactis specific | 0.01 1 2 diacylglycerol lactis specific + ATP C10H12N5O13P3 -> ADP C10H12N5O10P2 + H+ + 0.01 Phosphatidic acid Lactis specific | cytosol | - | lp_1968 | -
DASYN_LLA: CDP Diacylglycerol synthetase Lactis specific | CTP C9H12N3O14P3 + 0.01 Phosphatidic acid Lactis specific + H+ <-> Diphosphate + 0.01 CDPdiacylglycerol lactis specific | cytosol | - | lp_2050 | -
PGSA_LLA: Phosphatidylglycerol synthase lactis specific | Glycerol 3-phosphate + 0.01 CDPdiacylglycerol lactis specific <-> CMP C9H12N3O8P + 0.01 Phosphatidylglycerophosphate lactis specific + H+ | cytosol | - | lp_2303 | -
URAt2: Uracil transport in via proton symport | Uracil [extracellular] + H+ [extracellular] -> H+ [cytosol] + Uracil [cytosol] | several | - | lp_2371 | -
YUMPS: YUMP synthetase | Alpha-D-Ribose 5-phosphate + Uracil <-> Pseudouridine 5 phosphate C9H11N2O9P + H2O | cytosol | - | (lp_1781) or (lp_2653) or (lp_2032) or (lp_1888) or (lp_1076) or (lp_2221) | -
TMDK2: Thymidine kinase GTPThymidine | GTP C10H12N5O14P3 + Thymidine C10H14N2O5 -> DTMP C10H13N2O8P + GDP C10H12N5O11P2 + H+ | cytosol | - | lp_2379 | -
3HAD180: 3-hydroxyacyl-[acyl-carrier-protein] dehydratase (n-C18:0) | (R)-3-Hydroxyoctadecanoyl-[acyl-carrier protein] -> H2O + Trans-octadec-2-enoyl-[acyl-carrier protein] | cytosol | 2.3.1.-, 4.2.1.-, 4.2.1.61 | lp_1670 | -
MALLAC: Malolactic enzyme | H+ + L-Malate -> CO2 + L-Lactate | cytosol | - | lp_1118 | -
SUCpts: Sucrose transport via PEP:Pyr PTS | Phosphoenolpyruvate [cytosol] + Sucrose C12H22O11 [extracellular] -> Pyruvate [cytosol] + Sucrose 6-phosphate [cytosol] | several | - | lp_1274 and lp_1273 | -
GPDDA5: Glycerophosphodiester phosphodiesterase (Glycerophosphoinositol) | Sn-Glycero-3-phospho-1-inositol + H2O -> Glycerol 3-phosphate + H+ + Myo-Inositol | cytosol | 3.1.4.44 | (lp_1578) or (lp_2582) | -
G3PD4: Glycerol 3 phosphate dehydrogenase  menaquinone 7 | Glycerol 3-phosphate + Menaquinone 7 C46H64O2 -> Menaquinol 7 C46H66O2 + Dihydroxyacetone phosphate | cytosol | - | lp_0371 | -
CYTB_B2: Menaquinol oxidase  71 protons | 2 H+ [cytosol] + 0.5 O2 [cytosol] + Menaquinol 7 C46H66O2 [cytosol] -> H2O [cytosol] + 2 H+ [extracellular] + Menaquinone 7 C46H64O2 [cytosol] | several | - | lp_1129 and lp_1125 and lp_1128 and lp_1126 | -
NADH4: NADH dehydrogenase  Menaquinone 7  no proton | NADH + Menaquinone 7 C46H64O2 + H+ -> Menaquinol 7 C46H66O2 + NAD+ | cytosol | - | lp_1069 | -
SERTRS_1: Seryl tRNA synthetase | L-Serine + TRNA(Ser) + ATP C10H12N5O13P3 -> H+ + Diphosphate + L-Seryl-tRNA(Ser) + AMP C10H12N5O7P | cytosol | - | lp_1012 | -
CGPT: CDP glycerol glycerophosphotransferase | CDPglycerol C12H19N3O13P2 + Undecaprenyl diphospho N acetylglucosamine N acetylmannosamine -> H+ + CMP C9H12N3O8P + Undecaprenyl diphospho N acetylglucosamine N acetylmannosamine glycerolphosphate | cytosol | - | lp_0268 | -
CRPT_25: CDP ribitol phosphoribitoltransferase 25 units with ribitol P | 25 CDPribitol + Undecaprenyl diphospho N acetylglucosamine N acetylmannosamine glycerolphosphate -> Undecaprenyl teichoic acid with ribitol + 25 CMP C9H12N3O8P + 25 H+ | cytosol | - | lp_0344 and lp_1819 and lp_0343 | -
DSERt2: D-serine transport via proton symport | H+ [extracellular] + D-Serine [extracellular] <-> H+ [cytosol] + D-Serine [cytosol] | several | - | lp_3339 | -
METabc: L-methionine transport via ABC system | ATP C10H12N5O13P3 [cytosol] + L-Methionine [extracellular] + H2O [cytosol] -> H+ [cytosol] + ADP C10H12N5O10P2 [cytosol] + L-Methionine [cytosol] + Phosphate [cytosol] | several | - | lp_1746 and lp_1745 and lp_1744 | -
METTRS_1: Methionyl tRNA synthetase | ATP C10H12N5O13P3 + TRNA(Met) + L-Methionine -> AMP C10H12N5O7P + H+ + L-Methionyl-tRNA (Met) + Diphosphate | cytosol | - | lp_0454 | -
FMETTRS_1: Methionyl tRNA formyltransferase | L-Methionyl-tRNA (Met) + 10-Formyltetrahydrofolate -> N-Formylmethionyl-tRNA + 5,6,7,8-Tetrahydrofolate | cytosol | 2.1.2.9 | lp_1616 | -
PTRCabc: Putrescine transport via ABC system | ATP C10H12N5O13P3 [cytosol] + H2O [cytosol] + Putrescine [extracellular] -> ADP C10H12N5O10P2 [cytosol] + H+ [cytosol] + Phosphate [cytosol] + Putrescine [cytosol] | several | 3.6.3.31 | lp_0318 and lp_0317 and lp_0316 and lp_0315 | -
S6PG: Salicin 6 phosphate glucohydrolase | H2O + Salicin 6-phosphate -> D-Glucose 6-phosphate + 2 Hydroxymethyl phenol C7H8O2 | cytosol | 3.2.1.86 | lp_2777 | -
SPMDabc: Spermidine transport via ABC system | Spermidine [extracellular] + ATP C10H12N5O13P3 [cytosol] + H2O [cytosol] -> Spermidine [cytosol] + ADP C10H12N5O10P2 [cytosol] + H+ [cytosol] + Phosphate [cytosol] | several | 3.6.3.31 | lp_0318 and lp_0317 and lp_0316 and lp_0315 | -
MALTabc: Maltose transport via ABC system | ATP C10H12N5O13P3 [cytosol] + H2O [cytosol] + Maltose C12H22O11 [extracellular] -> Phosphate [cytosol] + ADP C10H12N5O10P2 [cytosol] + H+ [cytosol] + Maltose C12H22O11 [cytosol] | several | 3.6.3.19 | lp_0177 and lp_0175 and lp_0176 | -
MALTATr: Maltose O-acetyltransferase | Acetyl-CoA + Maltose C12H22O11 <-> Acetyl-maltose + CoA | cytosol | 2.3.1.79 | lp_2861 | -
MPL: Maltose phosphorylase | Phosphate + Maltose C12H22O11 <-> D-Glucose + Beta D Glucose 1 phosphate C6H11O9P | cytosol | 2.4.1.8 | (lp_0181) or (lp_1730) or (lp_0028) | -
PGMT_B: B phosphoglucomutase | Beta D glucose 6 phosphate C6H11O9P <-> Beta D Glucose 1 phosphate C6H11O9P | cytosol | 5.4.2.6 | (lp_0027) or (lp_0066) | -
PPIabc: Diphosphate transport in via ABC system | ATP C10H12N5O13P3 [cytosol] + H2O [cytosol] + Diphosphate [extracellular] -> Diphosphate [cytosol] + ADP C10H12N5O10P2 [cytosol] + H+ [cytosol] + Phosphate [cytosol] | several | - | (lp_0747 and lp_0749 and lp_0748 and lp_0733 and lp_0750) or (lp_0747 and lp_0746 and lp_0749 and lp_0748 and lp_0750) | -
NADHPO: NADH peroxidase | H+ + Hydrogen peroxide + NADH -> 2 H2O + NAD+ | cytosol | 1.11.1.1 | (lp_1445) or (lp_0766) or (lp_2544) or (lp_0760) or (lp_1941) or (lp_3449) | -
DINSK: Deoxyinosine kinase | ATP C10H12N5O13P3 + Deoxyinosine -> DIMP C10H12N4O7P + ADP C10H12N5O10P2 | cytosol | - | lp_1011 | -
GLCpts: D-glucose transport via PEP:Pyr PTS | Phosphoenolpyruvate [cytosol] + D-Glucose [extracellular] -> D-Glucose 6-phosphate [cytosol] + Pyruvate [cytosol] | several | - | (lp_0577 and lp_1274 and lp_1273) or (lp_0575 and lp_1274 and lp_1273) or (lp_1274 and lp_0576 and lp_1273) | -
ALAt2r: L alanine reversible transport via proton symport | H+ [extracellular] + L-Alanine [extracellular] <-> L-Alanine [cytosol] + H+ [cytosol] | several | - | lp_3339 | -
ALATRS_1: Alanyl tRNA synthetase | L-Alanine + ATP C10H12N5O13P3 + TRNA(Ala) -> L-Alanyl-tRNA(Ala) + AMP C10H12N5O7P + H+ + Diphosphate | cytosol | - | lp_2277 | -
CLPNS_LLA: Cardiolipin Synthase lactis specific | 0.02 Phospatidylglycerol Lactis specific <-> Glycerol + 0.01 Cardiolipin lactis specific | cytosol | - | lp_3273 | -
GLYCt: Glycerol transport via channel | Glycerol [cytosol] <-> Glycerol [extracellular] | several | - | (lp_0372) or (lp_3436) | -
GTPCII: GTP cyclohydrolase II | GTP C10H12N5O14P3 + 3 H2O -> Formate + 2 5 Diamino 6 hydroxy 4 5 phosphoribosylamino pyrimidine C9H14N5O8P + 2 H+ + Diphosphate | cytosol | - | lp_1437 | -
HIBD: 3 hydroxyisobutyrate dehydrogenase | NAD+ + 3-Hydroxy-2-methylpropanoate -> 2-Methyl-3-oxopropanoate + H+ + NADH | cytosol | - | lp_2548 | -
CELBpts: Cellobiose transport via PEPPyr PTS | Phosphoenolpyruvate [cytosol] + Cellobiose [extracellular] -> 6-Phospho-beta-D-glucosyl-(1,4)-D-glucose [cytosol] + Pyruvate [cytosol] | several | - | lp_1274 and lp_1273 | -
BGLA1: 6-phospho-beta-glucosidase | H2O + 6-Phospho-beta-D-glucosyl-(1,4)-D-glucose -> D-Glucose 6-phosphate + D-Glucose | cytosol | - | (lp_3011) or (lp_2778) or (lp_0440) or (lp_2777) | -
METDabc: D-methionine transport via ABC system | H2O [cytosol] + ATP C10H12N5O13P3 [cytosol] + D-Methionine [extracellular] -> D-Methionine [cytosol] + ADP C10H12N5O10P2 [cytosol] + H+ [cytosol] + Phosphate [cytosol] | several | - | lp_1746 and lp_1745 and lp_1744 | -
DALAt2r: D-alanine transport via proton symport | D-Alanine [extracellular] + H+ [extracellular] <-> D-Alanine [cytosol] + H+ [cytosol] | several | - | lp_3339 | -
DALTAL_LLA: D Alanine lipoteichoic acid ligase | 6 D-Alanine + 6 ATP C10H12N5O13P3 + 0.01 Lipoteichoic acid n16 Lactis specific -> 6 ADP C10H12N5O10P2 + 6 Phosphate + 0.01 Lipoteichoic acid n16 with 038 ala substitutions | cytosol | - | (lp_2016 and lp_2018 and lp_2019 and lp_2017) or (lp_1406 and lp_2016 and lp_2018 and lp_2017) or (lp_1406 and lp_2019 and lp_2018 and lp_2017) or (lp_1406 and lp_2018 and lp_2017) or (lp_1406 and lp_2016 and lp_2019 and lp_2017) or (lp_1406 and lp_2016 and lp_2017) or (lp_1406 and lp_2019 and lp_2017) or (lp_1406 and lp_2017) or (lp_2016 and lp_2018 and lp_2019 and lp_1406) or (lp_2016 and lp_2018 and lp_1406) or (lp_2019 and lp_2018 and lp_1406) or (lp_2018 and lp_1406) or (lp_2016 and lp_2019 and lp_1406) or (lp_2016 and lp_1406) or (lp_2019 and lp_1406) or (lp_1406) | -
MANpts: D-mannose transport via PEP:Pyr PTS | Phosphoenolpyruvate [cytosol] + D-Mannose [extracellular] -> Pyruvate [cytosol] + D-Mannose 6-phosphate [cytosol] | several | - | (lp_0577 and lp_1274 and lp_1273) or (lp_0575 and lp_1274 and lp_1273) or (lp_1274 and lp_0576 and lp_1273) | -
2H3MBDH: 2 hydroxy 3 methylbutanoate dehydrogenase | NADH + 3-Methyl-2-oxobutanoate + H+ <-> 2 hydroxy 3 methyl butanoate + NAD+ | cytosol | - | (lp_2532) or (lp_2788) | -
AALDH: Aryl alcohol dehydrogenase | NADH + Phenylacetaldehyde + H+ <-> Phenylethyl alcohol + NAD+ | cytosol | - | lp_3054 | -
FMETDF: Formylmethionine deformylase | H2O + N Formyl L methionine C6H10NO3S -> Formate + L-Methionine | cytosol | 3.5.1.31 | lp_2155 | -
UDCPKr: Undecaprenol kinase (reversible) | ATP C10H12N5O13P3 + Undecaprenol -> Undecaprenyl phosphate + ADP C10H12N5O10P2 + H+ | cytosol | - | lp_3407 | -
ACGAMT: UDP-N-acetylglucosamine:undecaprenylphosphate N-acetylglucosamine -1-phosphate transferase | UDP-N-acetyl-D-glucosamine + Undecaprenyl phosphate -> UMP C9H11N2O9P + Undecaprenyl diphospho N-acetyl-glucosamine | cytosol | - | lp_0730 | -
GALt2: D galactose transport in via proton symport | D-Galactose [extracellular] + H+ [extracellular] -> D-Galactose [cytosol] + H+ [cytosol] | several | - | (lp_3486) or (lp_3468) | -
GALM: Aldose 1 epimerase | D-Galactose <-> Alpha D galactose | cytosol | - | (lp_0826) or (lp_3487) or (lp_1731) | -
GALK2: Galactokinase | Alpha D galactose + ATP C10H12N5O13P3 -> ADP C10H12N5O10P2 + Alpha-D-Galactose 1-phosphate + H+ | cytosol | - | lp_3482 | -
LYSt2r: L lysine reversible transport via proton symport | H+ [extracellular] + L-Lysine [extracellular] <-> H+ [cytosol] + L-Lysine [cytosol] | several | - | lp_1008 | -
UAAGLS1_1: UDP N acetylmuramoyl L alanyl D glutamate lysine synthetase alpha glutamate | ATP C10H12N5O13P3 + L-Lysine + UDP-N-acetylmuramoyl-L-alanyl-D-glutamate -> UDP-N-acetylmuramoyl-L-alanyl-D-glutamyl-L-lysine + ADP C10H12N5O10P2 + 2 H+ + Phosphate | cytosol | - | (lp_2380) or (lp_0977) | -
LYSTRS_1: Lysyl tRNA synthetase | L-Lysine + ATP C10H12N5O13P3 + TRNA(Lys) -> AMP C10H12N5O7P + H+ + L-Lysine-tRNA (Lys) + Diphosphate | cytosol | - | lp_0550 | -
GLYBabc: Glycine betaine transport via ABC system | Glycine betaine [extracellular] + ATP C10H12N5O13P3 [cytosol] + H2O [cytosol] -> ADP C10H12N5O10P2 [cytosol] + Phosphate [cytosol] + Glycine betaine [cytosol] + H+ [cytosol] | several | - | lp_0368 and lp_0367 | -
UGT1_LLA: UDP glucosyltransferase monoacylglycerol | 0.01 1 2 diacylglycerol lactis specific + UDPglucose -> H+ + UDP C9H11N2O12P2 + 0.01 Monoglucosyl 1 2 diacylglycerol | cytosol | - | lp_2196 | -
UGT2_LLA: UDP glucosyltransferase diacylglycerol | 0.01 Monoglucosyl 1 2 diacylglycerol + UDPglucose -> UDP C9H11N2O12P2 + H+ + 0.01 Diglucosyl 1 2 diacylglycerol | cytosol | - | lp_2196 | -
ARGabc: L-arginine transport via ABC system | L-Arginine [extracellular] + ATP C10H12N5O13P3 [cytosol] + H2O [cytosol] -> ADP C10H12N5O10P2 [cytosol] + L-Arginine [cytosol] + H+ [cytosol] + Phosphate [cytosol] | several | 3.6.3.21 | (lp_3210 and lp_2110 and lp_3209) or (lp_3214 and lp_3210 and lp_2110) | -
ARGTRS_1: Arginyl tRNA synthetase | ATP C10H12N5O13P3 + L-Arginine + TRNA(Arg) -> L-Arginyl-tRNA(Arg) + H+ + Diphosphate + AMP C10H12N5O7P | cytosol | - | lp_1391 | -
DAGGT_LLA: 1 2 diacylglycerol 3 glucosyltransferase Lactis specific | 2 UDPglucose + 0.01 1 2 diacylglycerol lactis specific -> 2 UDP C9H11N2O12P2 + 0.01 Diglucosyl 1 2 diacylglycerol + 2 H+ | cytosol | - | lp_1275 and lp_1276 | -
GLYt2r: Glycine reversible transport via proton symport | Glycine [extracellular] + H+ [extracellular] <-> H+ [cytosol] + Glycine [cytosol] | several | - | lp_3339 | -
GLYTRS_1: Glycyl tRNA synthetase | ATP C10H12N5O13P3 + TRNA(Gly) + Glycine -> H+ + AMP C10H12N5O7P + Glycyl-tRNA(Gly) + Diphosphate | cytosol | - | lp_1965 and lp_1964 | -
SBTpts: D-sorbitol transport via PEP:Pyr PTS | D-Sorbitol [extracellular] + Phosphoenolpyruvate [cytosol] -> D-Sorbitol 6-phosphate [cytosol] + Pyruvate [cytosol] | several | - | lp_1274 and lp_1273 | -
OIVD2: 2-oxoisovalerate dehydrogenase (acylating; 3-methyl-2-oxobutanoate) | 3-Methyl-2-oxobutanoate + CoA + NAD+ -> CO2 + NADH + Isobutyryl-CoA | cytosol | 1.2.1.25 | lp_2151 and lp_2154 and lp_2152 and lp_2153 | -
PTAVAL: Isobutyryl phosphotransacetylase | Phosphate + Isobutyryl-CoA -> CoA + Isobutyryl phosphate | cytosol | - | lp_0807 | -
ACKVAL: Isobutyryl p acyl kinase | Isobutyryl phosphate + ADP C10H12N5O10P2 -> 2 methylpropanoic acid + ATP C10H12N5O13P3 | cytosol | - | (lp_0210) or (lp_2242) or (lp_0310) | -
MNLpts: Mannitol transport via PEP:Pyr PTS | D-Mannitol [extracellular] + Phosphoenolpyruvate [cytosol] -> D-Mannitol 1-phosphate [cytosol] + Pyruvate [cytosol] | several | - | lp_0232 and lp_1274 and lp_0230 and lp_1273 | -
PROTRS_1: Prolyl tRNA synthetase | ATP C10H12N5O13P3 + L-Proline + TRNA(Pro) -> AMP C10H12N5O7P + Diphosphate + H+ + L-Prolyl-tRNA(Pro) | cytosol | - | lp_2048 | -
OIVD1r: 2-oxoisovalerate dehydrogenase (acylating; 4-methyl-2-oxopentaoate) | CoA + 4-Methyl-2-oxopentanoate + NAD+ <-> NADH + Isovaleryl-CoA + CO2 | cytosol | 1.2.1, 1.2.1.25 | lp_2151 and lp_2154 and lp_2152 and lp_2153 | -
PTALEU: Isovaleryl coa phosphotransacetylation | Phosphate + Isovaleryl-CoA -> CoA + Isovaleryl phosphate | cytosol | - | lp_0807 | -
ACKLEU: Isovaleryl p acyl kinase | ADP C10H12N5O10P2 + Isovaleryl phosphate -> ATP C10H12N5O13P3 + 3 methylbutanoic acid | cytosol | - | (lp_0210) or (lp_2242) or (lp_0310) | -
ADPDS: Acetyl diaminopimelate deacetylase | H2O + N6 Acetyl LL 2 6 diaminoheptanedioate + H+ -> LL-2,6-Diaminoheptanedioate + Acetate | cytosol | - | lp_2263 | -
PPND: Prephenate dehydrogenase | NAD+ + Prephenate -> 3-(4-Hydroxyphenyl)pyruvate + CO2 + NADH | cytosol | 1.3.1.12 | lp_2034 | -
GLCP: Glycogen phosphorylase | Glycogen C6H10O5 + Phosphate -> D-Glucose 1-phosphate | cytosol | - | lp_0025 and lp_0024 | -
NOX2: NADH oxidase H2O forming | 2 NADH + O2 + 2 H+ -> 2 H2O + 2 NAD+ | cytosol | - | (lp_1925) or (lp_0766) or (lp_2544) or (lp_1445) or (lp_0760) or (lp_1941) or (lp_3449) | -
2H3MPDH: 2 hydroxy 3 methylpentanoate dehydrogenase | (S)-3-Methyl-2-oxopentanoate + H+ + NADH <-> 2 hydroxy 3 methyl pentanoate + NAD+ | cytosol | - | (lp_2532) or (lp_2788) | -
PGGT2: Peptidoglycan glycosyltransferase | Undecaprenyl-diphospho-N-acetylmuramoyl-(N-acetylglucosamine)-L-alanyl-D-glutamyl-L-lysyl-D-alanyl-D-alanine -> Peptidoglycan + Undecaprenyl diphosphate | cytosol | - | (lp_1413 and lp_2200 and lp_1751) or (lp_1413 and lp_1568 and lp_1751) | -
ACGALpts: N acetylgalactosamine PTS | Phosphoenolpyruvate [cytosol] + N Acetyl D galactosamine [extracellular] -> Pyruvate [cytosol] + N Acetyl D galactosamine 6 phosphate C8H16NO9P [cytosol] | several | - | lp_1274 and lp_1273 | -
PIabc: Phosphate transport via ABC system | ATP C10H12N5O13P3 [cytosol] + H2O [cytosol] + Phosphate [extracellular] -> ADP C10H12N5O10P2 [cytosol] + 2 Phosphate [cytosol] + H+ [cytosol] | several | 3.6.3.27 | (lp_0747 and lp_0749 and lp_0748 and lp_0733 and lp_0750) or (lp_0747 and lp_0746 and lp_0749 and lp_0748 and lp_0750) | -
OIVD3: 2-oxoisovalerate dehydrogenase (acylating; 3-methyl-2-oxopentanoate) | (S)-3-Methyl-2-oxopentanoate + NAD+ + CoA -> CO2 + NADH + 2-Methylbutanoyl-CoA | cytosol | 1.2.1, 1.2.1.25 | lp_2151 and lp_2154 and lp_2152 and lp_2153 | -
PTAILE: 2 oxobutanoyl coa phosphotransacetylation | Phosphate + 2-Methylbutanoyl-CoA -> CoA + 2 methylbutanoyl p | cytosol | - | lp_0807 | -
ACKILE: 2 methylbutanoyl p acyl kinase | 2 methylbutanoyl p + ADP C10H12N5O10P2 -> ATP C10H12N5O13P3 + 2 methyl butanoic acid | cytosol | - | (lp_0210) or (lp_2242) or (lp_0310) | -
NOX: NADH oxidase | O2 + H+ + NADH -> Hydrogen peroxide + NAD+ | cytosol | 1.6.3.1, 1.6.3.3 | (lp_1925) or (lp_0766) or (lp_2544) or (lp_1445) or (lp_0760) or (lp_1941) or (lp_3449) | -
CFAS180: Cyclopropane fatty acid synthase n180 | Cis Octadec 2 enoyl acyl carrier protein + S-Adenosyl-L-methionine -> S-Adenosyl-L-homocysteine + Cyclopropanoyl octadecanoyl acyl carrier protein + H+ | cytosol | - | lp_1696 | -
AGAT_LLA: 1 Acyl glycerol 3 phosphate acyltransferase lactis specific specific | 0.005 Cis Tetradec 2 enoyl acyl carrier protein + 0.01 1 Acyl sn glycerol 3 phosphate lactis specific + 0.13 Cyclopropanoyl octadecanoyl acyl carrier protein + 0.295 Hexadecanoyl acyl carrier protein + 0.09 Tetradecanoyl acyl carrier protein + 0.44 Cis Octadec 2 enoyl acyl carrier protein + 0.01 Octadecanoyl acyl carrier protein + 0.03 Cis Hexadec 2 enoyl acyl carrier protein -> Acyl carrier Protein + 0.01 Phosphatidic acid Lactis specific | cytosol | - | lp_2060 | -
NAPRT: NAPRTase (rev) | H+ + Nicotinate + 5-Phospho-alpha-D-ribose 1-diphosphate <-> Diphosphate + Nicotinate D-ribonucleotide | cytosol | 2.4.2.11 | lp_0565 | -
FRUpts: D-fructose transport via PEP:Pyr PTS | Phosphoenolpyruvate [cytosol] + D-Fructose [extracellular] -> Pyruvate [cytosol] + D-Fructose 1-phosphate [cytosol] | several | - | (lp_1274 and lp_2097 and lp_1273) or (lp_0577 and lp_1274 and lp_1273) or (lp_0575 and lp_1274 and lp_1273) or (lp_1274 and lp_0576 and lp_1273) | -
VALt2r: L valine reversible transport via proton symport | L-Valine [extracellular] + H+ [extracellular] <-> H+ [cytosol] + L-Valine [cytosol] | several | - | lp_2213 | -
VALTRS_1: Valyl tRNA synthetase | ATP C10H12N5O13P3 + L-Valine + TRNA(Val) -> AMP C10H12N5O7P + Diphosphate + L-Valyl-tRNA(Val) + H+ | cytosol | - | lp_2322 | -
ASPTRS_1: Aspartyl tRNA synthetase | L-Aspartate + ATP C10H12N5O13P3 + TRNA(Asp) -> L-Aspartyl-tRNA(Asp) + AMP C10H12N5O7P + H+ + Diphosphate | cytosol | - | lp_1980 | -
DHNPA_1: Dihydroneopterin aldolase | Dihydroneopterin -> 2 Amino 4 hydroxy 6 hydroxymethyl 7 8 dihydropteridine C7H9N5O2 + Glycolaldehyde | cytosol | - | lp_3299 | -
HPPK: 2-amino-4-hydroxy-6-hydroxymethyldihydropteridine diphosphokinase | ATP C10H12N5O13P3 + 2 Amino 4 hydroxy 6 hydroxymethyl 7 8 dihydropteridine C7H9N5O2 -> AMP C10H12N5O7P + H+ + 2 Amino 4 hydroxy 6 hydroxymethyl 7 8 dihydropteridine diphosphate C7H8N5O8P2 | cytosol | - | lp_3297 | -
FOLD3: Dihydropteroate synthase | 4-Aminobenzoate + 2 Amino 4 hydroxy 6 hydroxymethyl 7 8 dihydropteridine diphosphate C7H8N5O8P2 -> Dihydropteroate + Diphosphate | cytosol | 2.5.1.15 | lp_3294 | -
DGNSK: Deoxyguanosine kinase | Deoxyguanosine + ATP C10H12N5O13P3 -> ADP C10H12N5O10P2 + DGMP C10H12N5O7P + H+ | cytosol | 2.7.1.113, 2.7.1.145, 2.7.1.74 | lp_1011 | -
HXANt2r: Hypoxanthine reversible transport via proton symport | H+ [extracellular] + Hypoxanthine [extracellular] <-> H+ [cytosol] + Hypoxanthine [cytosol] | several | - | (lp_0848) or (lp_2712) | -
DHNAOT_1: 1 4 dihydroxy 2 naphthoate octaprenyltransferase | All-trans-Octaprenyl diphosphate + 1,4-Dihydroxy-2-naphthoate + NAD+ -> CO2 + 2-Demethylmenaquinone 8 + NADH + Diphosphate | cytosol | - | lp_1135 | -
AMMQT8_2: S-adenosylmethione:2-demethylmenaquinone methyltransferase | 2-Demethylmenaquinone 8 + S-Adenosyl-L-methionine -> S-Adenosyl-L-homocysteine + H+ + Menaquinone 8 | cytosol | - | lp_3431 | -
NH4t: Ammonia reversible transport | Ammonium [extracellular] <-> Ammonium [cytosol] | several | - | lp_0349 | -
ATPS3r: ATP synthase three protons for one ATP | Phosphate [cytosol] + 3 H+ [extracellular] + ADP C10H12N5O10P2 [cytosol] <-> ATP C10H12N5O13P3 [cytosol] + H2O [cytosol] + 2 H+ [cytosol] | several | - | lp_2366 and lp_2364 and lp_2363 and lp_2368 and lp_2369 and lp_2365 and lp_2367 and lp_2370 | -

Genes: lp_1280, lp_2532, lp_2788, lp_1148, lp_1147, lp_1149, lp_0368, lp_0367, lp_0255, lp_0559, lp_1781, lp_2653, lp_2032, lp_1888, lp_1076, lp_2221, lp_2710, lp_1249, lp_1273, lp_0170, lp_1274, lp_0169, lp_0166, lp_1066, lp_2051, lp_1670, lp_2551, lp_1616, lp_1391, lp_2807, lp_2187, lp_0610, lp_0807, lp_1739, lp_0848, lp_2712, lp_2861, lp_1466, lp_0802, lp_0803, lp_1097, lp_1096, lp_1095, lp_2264, lp_1113, lp_3103, lp_3106, lp_1476, lp_3104, lp_3105, lp_2855, lp_1923, lp_2322, lp_2277, lp_1981, lp_2561, lp_0955, lp_2553, lp_0849, lp_0372, lp_3436, lp_0264, lp_0265, lp_3240, lp_2380, lp_0977, lp_1072, lp_2936, lp_1514, lp_3210, lp_2110, lp_0532, lp_0210, lp_2242, lp_0310, lp_1562, lp_2130, lp_0529, lp_1968, lp_2558, lp_2371, lp_2379, lp_2016, lp_2018, lp_2019, lp_2017, lp_1406, lp_1118, lp_0181, lp_1730, lp_0028, lp_1578, lp_2582, lp_3294, lp_1012, lp_0268, lp_0609, lp_3297, lp_3339, lp_0826, lp_3487, lp_1731, lp_2196, lp_1746, lp_1745, lp_1744, lp_0318, lp_0317, lp_0316, lp_0315, lp_2777, lp_0730, lp_0177, lp_0175, lp_0176, lp_2213, lp_0747, lp_0749, lp_0748, lp_0733, lp_0750, lp_0746, lp_1445, lp_0766, lp_2544, lp_0760, lp_1941, lp_3449, lp_1011, lp_0577, lp_0575, lp_0576, lp_3273, lp_1437, lp_2548, lp_2050, lp_0550, lp_2724, lp_2726, lp_2725, lp_2303, lp_3054, lp_2155, lp_3407, lp_3486, lp_3468, lp_0027, lp_0066, lp_2123, lp_2685, lp_1008, lp_1965, lp_1964, lp_2557, lp_2554, lp_1559, lp_1558, lp_2722, lp_3209, lp_3214, lp_1275, lp_1276, lp_2060, lp_3431, lp_2151, lp_2154, lp_2152, lp_2153, lp_0232, lp_0230, lp_2048, lp_3011, lp_2778, lp_0440, lp_0434, lp_2263, lp_1129, lp_1125, lp_1128, lp_1126, lp_2034, lp_0025, lp_0024, lp_3482, lp_0371, lp_1925, lp_1413, lp_2200, lp_1751, lp_1568, lp_1874, lp_0344, lp_1819, lp_0343, lp_1696, lp_0565, lp_2097, lp_1980, lp_1316, lp_0454, lp_3299, lp_1135, lp_0349, lp_1069, lp_2366, lp_2364, lp_2363, lp_2368, lp_2369, lp_2365, lp_2367, lp_2370